Hyaluronan metabolism in Streptococcus pneumoniae GA47439
Subsystem of AGORA2 Streptococcus pneumoniae GA47439, a genome-scale metabolic model of Streptococcus pneumoniae GA47439, version 2.01. It holds 3 reactions.

- Water + hyaluronan → D-glucuronate + hyaluronan degradation product 1 in the extracellular space. beta-glucuronidase, hyaluronan degradation (EC 3.2.1.31), no gene assigned.
- Water + hyaluronan degradation product 1 → N-acetyl-D-glucosamine + hyaluronan biosynthesis, precursor 1 in the extracellular space. beta-N-acetylhexosaminidase, hyaluronan degradation (EC 3.2.1.52), no gene assigned.
- 2 Water + hyaluronan biosynthesis, precursor 1 → N-acetyl-D-glucosamine + D-glucuronate in the extracellular space. beta-glucuronidase, hyaluronan degradation (EC 3.2.1.31), no gene assigned.